One subsystem of SRR9274652.asm1 (Gibbons-Lab/2021_microbiome_course_data), a genome-scale metabolic model of an organism or community that the file does not name: 14 reactions and 10 genes.
The model file names no subsystems; reactions are grouped by the subsystem or pathway that their identifiers have in BiGG, VMH, KEGG or MetaCyc, so a group may be only a fragment of its pathway.

- Acetaldehyde + Acetyl-CoA + H+ + NADH <-> S-acetoin + CoA + NAD+ in the cytosol. AAAN, encoded by k141_19_60.
- Butanol + NADP+ -> Butanal + H+ + NADPH in the cytosol. Alcohol dehydrogenase (butanol) NADP depnedent (EC 1.1.1.-, 1.1.1.1, 1.1.1.188, 1.1.1.2, 1.1.1.21), encoded by k141_32_376.
- Butanal + H+ + NADH <-> 1-Butanol + NAD+ in the cytosol. Butanol synthase (EC 1.1.1.-), encoded by k141_19_12 or k141_27_53 or k141_32_376.
- Butanal + H+ + NADPH -> 1-Butanol + NADP+ in the cytosol. Butanol synthase (NADPH) (EC 1.1.1.-, 1.1.1.1, 1.1.1.188, 1.1.1.2, 1.1.1.21), encoded by k141_32_292 or k141_32_376.
- (R)-3-Hydroxybutanoate + NAD+ <-> Acetoacetate + H+ + NADH in the cytosol. 3-HYDROXYBUTYRATE-DEHYDROGENASE-RXN (EC 1.1.1.30), encoded by k141_32_34.
- Butanoyl-CoA + H+ + NADPH -> Butanal + CoA + NADP+ in the cytosol. BNOCA, encoded by k141_32_376.
- Butanoyl-CoA + H+ + NADH -> Butanal + CoA + NAD+ in the cytosol. Butyryl-coA reductase (NADH) (EC 1.2.1.10, 1.2.1.57, 1.2.1.87), encoded by k141_32_376.
- R R 2 3 Butanediol + NAD+ <-> R Acetoin + H+ + NADH in the cytosol. R R  butanediol dehydrogenase (EC 1.1.1.4), encoded by k141_32_378.
- R Acetoin + NADP+ -> Diacetyl + H+ + NADPH in the cytosol. Acetoin dehydrogenase, no gene assigned.
- Diacetyl + NADH + H+ -> R Acetoin + NAD+ in the cytosol. ACTD_1, encoded by k141_19_49.
- Diacetyl + NADH + H+ -> S-acetoin + NAD+ in the cytosol. SAOR, encoded by k141_19_49.
- ATP + Butyrate (n-C4:0) <-> ADP + Butanoyl phosphate in the cytosol. Butyrate kinase (EC 2.7.2.7), no gene assigned.
- Butanoyl-CoA + Phosphate <-> Butanoyl phosphate + CoA in the cytosol. Phosphate butyryltransferase (EC 2.3.1.19), encoded by k141_29_96.
- CO2 + H2O <-> H+ + Bicarbonate in the cytosol. HCO3 equilibration reaction (EC 4.2.1.1), encoded by k141_27_134 (can also be spontaneous).

Genes: k141_19_60, k141_19_49, k141_32_376, k141_32_34, k141_32_378, k141_19_12, k141_27_53, k141_32_292, k141_27_134, k141_29_96

Subsystem: Butanoate metabolism